Lactobacillus salivarius strain KLW005 (Tjmoutinho/Lactobacillus): Galactose metabolism
Organism: Ligilactobacillus salivarius
12 reactions and 13 genes.
The model file names no subsystems; reactions are grouped by the subsystem or pathway that their identifiers have in BiGG, VMH, KEGG or MetaCyc, so a group may be only a fragment of its pathway.

reaction | equation | compartment | EC | gene rule | PMID
UTP:D-Tagatose 6-phosphate 1-phosphotransferase | UTP + D-Tagatose 6-phosphate <=> UDP + H+ + D-Tagatose 1,6-biphosphate | cytosol | 2.7.1.11 | 1624_.SBML_DOT__peg_._1691 or 1624_.SBML_DOT__peg_._609 or 1624_.SBML_DOT__peg_._710 | -
CTP:D-Tagatose 6-phosphate 1-phosphotransferase | CTP + D-Tagatose 6-phosphate <=> H+ + CDP + D-Tagatose 1,6-biphosphate | cytosol | 2.7.1.11 | 1624_.SBML_DOT__peg_._1691 or 1624_.SBML_DOT__peg_._609 or 1624_.SBML_DOT__peg_._710 | -
ATP:D-tagatose-6-phosphate 1-phosphotransferase | ATP + D-Tagatose 6-phosphate <=> ADP + H+ + D-Tagatose 1,6-biphosphate | cytosol | 2.7.1.11, 2.7.1.144, 2.7.1.56 | 1624_.SBML_DOT__peg_._977 or 1624_.SBML_DOT__peg_._1115 or (1624_.SBML_DOT__peg_._1691 or 1624_.SBML_DOT__peg_._609 or 1624_.SBML_DOT__peg_._710) or 1624_.SBML_DOT__peg_._1626 | -
ITP:D-Tagatose 6-phosphate 1-phosphotransferase | ITP + D-Tagatose 6-phosphate <=> H+ + IDP + D-Tagatose 1,6-biphosphate | cytosol | 2.7.1.11 | 1624_.SBML_DOT__peg_._1691 or 1624_.SBML_DOT__peg_._609 or 1624_.SBML_DOT__peg_._710 | -
UDPglucose 4-epimerase | UDP-glucose <=> UDP-galactose | cytosol | 5.1.3.2 | 1624_.SBML_DOT__peg_._1625 or 1624_.SBML_DOT__peg_._1863 or 1624_.SBML_DOT__peg_._413 | -
UDP-D-galactopyranose furanomutase | UDP-galactose <=> UDP-D-galacto-1,4-furanose | cytosol | 5.4.99.9 | 1624_.SBML_DOT__peg_._1886 | -
UTP:alpha-D-galactose-1-phosphate uridylyltransferase | UTP + D-Galactose 1-phosphate <=> PPi + UDP-galactose | cytosol | 2.7.7.10 | 1624_.SBML_DOT__peg_._1512 or 1624_.SBML_DOT__peg_._1624 | -
a-galactosidase (stachyose) | H2O + Stachyose => Galactose + Melitose | cytosol | 3.2.1.22 | 1624_.SBML_DOT__peg_._1623 | -
melibiose galactohydrolase | H2O + Melibiose <=> D-Glucose + Galactose | cytosol | 3.2.1.22 | 1624_.SBML_DOT__peg_._1623 | -
ATP:D-galactose 1-phosphotransferase | ATP + Galactose <=> ADP + H+ + D-Galactose 1-phosphate | cytosol | 2.7.1.6 | 1624_.SBML_DOT__peg_._1626 | -
Raffinose galactohydrolase | H2O + Melitose => Sucrose + Galactose | cytosol | 3.2.1.22 | 1624_.SBML_DOT__peg_._1623 | -
rxn03838 | H2O + Manninotriose => Galactose + Melibiose | cytosol | 3.2.1.22 | 1624_.SBML_DOT__peg_._1623 | -